Pathway: Metabolic pathways - Stomatobaculum sp. F0698 (part 4 of 4)
KEGG pathway stom01100
Organism: Stomatobaculum sp. F0698 (Prokaryotes > Bacteria > Clostridia > Stomatobaculum)
The steps and any description are KEGG's general ones. This genome's genes are matched to them by orthology.

[Further reactions]
CMP <=> Cytidine. dGTP + Cytidine <=> dGDP + CMP (R02091). Catalysed by uridine kinase: QU660_04780.
CMP <=> Cytidine. dCTP + Cytidine <=> dCDP + CMP (R02371). Catalysed by uridine kinase: QU660_04780.
CMP <=> Cytidine. dUTP + Cytidine <=> dUDP + CMP (R02372). Catalysed by uridine kinase: QU660_04780.
CDP <=> CMP. ATP + CMP <=> ADP + CDP (R00512, EC 2.7.4.25). Catalysed by CMP/dCMP kinase: cmk (QU660_06145).
dUMP <=> dCMP. dCMP + H2O <=> dUMP + Ammonia (R01663, EC 3.5.4.12). Catalysed by dCMP deaminase: QU660_07880.
dUTP <=> UTP. UTP + Formate <=> dUTP + CO2 + H2O (R11635, EC 1.1.98.6). Catalysed by ribonucleoside-triphosphate reductase (formate): nrdD.
CTP <=> dCTP. CTP + Formate <=> dCTP + CO2 + H2O (R11636, EC 1.1.98.6). Catalysed by ribonucleoside-triphosphate reductase (formate): nrdD.
Glutaconyl-1-CoA <=> Crotonoyl-CoA. Glutaconyl-1-CoA <=> Crotonoyl-CoA + CO2 (R03028, EC 7.2.4.5). Catalysed by glutaconyl-CoA decarboxylase subunit alpha: QU660_01195; carboxybiotin decarboxylase: QU660_00440, QU660_01180, QU660_04955.
D-Lysine <=> 6-Amino-2-oxohexanoate. D-Lysine + 2-Oxo acid <=> 6-Amino-2-oxohexanoate + D-Amino acid (R02851, EC 2.6.1.21). Catalysed by D-alanine transaminase: QU660_06575.
L-Serine <=> Dehydroalanine. L-Serine <=> Dehydroalanine + H2O (R00590, EC 4.3.1.17). Catalysed by L-serine dehydratase: sdaAA, sdaAB.
alpha-D-Ribose 1-phosphate <=> D-Ribose 5-phosphate (R01057, EC 5.4.2.2). Catalysed by phosphoglucomutase: QU660_00185.
UMP <=> UTP. UTP + H2O <=> UMP + Diphosphate (R00662, EC 3.6.1.-). Catalysed by nucleoside triphosphate pyrophosphatase: QU660_08455.
UMP <=> Uridine. UMP + H2O <=> Uridine + Orthophosphate (R00963, EC 3.1.3.5). Catalysed by 5'-nucleotidase: QU660_01845.
UMP <=> Uracil. UMP + Diphosphate <=> Uracil + 5-Phospho-alpha-D-ribose 1-diphosphate (R00966, EC 2.4.2.9). Catalysed by uracil phosphoribosyltransferase: upp (QU660_03360).
UMP <=> Uridine. UTP + Uridine <=> UDP + UMP (R00967). Catalysed by uridine kinase: QU660_04780.
UMP <=> Uridine. GTP + Uridine <=> GDP + UMP (R00968, EC 2.7.1.48). Catalysed by uridine kinase: QU660_04780.
UMP <=> Uridine. ITP + Uridine <=> IDP + UMP (R00970). Catalysed by uridine kinase: QU660_04780.
UMP <=> Uridine. dGTP + Uridine <=> dGDP + UMP (R01880). Catalysed by uridine kinase: QU660_04780.
UMP <=> Uridine. dTTP + Uridine <=> dTDP + UMP (R02097). Catalysed by uridine kinase: QU660_04780.
UMP <=> Uridine. dCTP + Uridine <=> dCDP + UMP (R02327). Catalysed by uridine kinase: QU660_04780.
UMP <=> Uridine. dUTP + Uridine <=> dUDP + UMP (R02332). Catalysed by uridine kinase: QU660_04780.
Thiamin diphosphate <=> Thiamin monophosphate. Thiamin diphosphate + H2O <=> Thiamin monophosphate + Orthophosphate (R00615, EC 3.6.1.-). Catalysed by ribosome biogenesis GTPase / thiamine phosphate phosphatase: rsgA.
Thiamin diphosphate <=> Thiamin triphosphate. Thiamin diphosphate + ADP <=> Thiamin triphosphate + AMP (R11319, EC 2.7.4.3). Catalysed by adenylate kinase: QU660_01390.
meso-2,6-Diaminoheptanedioate <=> UDP-N-acetylmuramoyl-L-alanyl-gamma-D-glutamyl-meso-2,6-diaminopimelate. ATP + UDP-N-acetylmuramoyl-L-alanyl-D-glutamate + meso-2,6-Diaminoheptanedioate <=> ADP + Orthophosphate + UDP-N-acetylmuramoyl-L-alanyl-gamma-D-glutamyl-meso-2,6-diaminopimelate (R02788, EC 6.3.2.13). Catalysed by UDP-N-acetylmuramoyl-L-alanyl-D-glutamate--2,6-diaminopimelate ligase: QU660_05370.
UDP-N-acetylmuramoyl-L-alanyl-gamma-D-glutamyl-meso-2,6-diaminopimelate <=> UDP-N-acetylmuramoyl-L-alanyl-D-glutamyl-6-carboxy-L-lysyl-D-alanyl-D-alanine. ATP + UDP-N-acetylmuramoyl-L-alanyl-gamma-D-glutamyl-meso-2,6-diaminopimelate + D-Alanyl-D-alanine <=> ADP + Orthophosphate + UDP-N-acetylmuramoyl-L-alanyl-D-glutamyl-6-carboxy-L-lysyl-D-alanyl-D-alanine (R04617, EC 6.3.2.10). Catalysed by UDP-N-acetylmuramoyl-tripeptide--D-alanyl-D-alanine ligase: murF (QU660_05365).
UDP-N-acetylmuramoyl-L-alanyl-D-glutamyl-6-carboxy-L-lysyl-D-alanyl-D-alanine <=> Undecaprenyl-diphospho-N-acetylmuramoyl-L-alanyl-D-glutamyl-meso-2,6-diaminopimeloyl-D-alanyl-D-alanine. UDP-N-acetylmuramoyl-L-alanyl-D-glutamyl-6-carboxy-L-lysyl-D-alanyl-D-alanine + di-trans,poly-cis-Undecaprenyl phosphate <=> UMP + Undecaprenyl-diphospho-N-acetylmuramoyl-L-alanyl-D-glutamyl-meso-2,6-diaminopimeloyl-D-alanyl-D-alanine (R05630, EC 2.7.8.13). Catalysed by phospho-N-acetylmuramoyl-pentapeptide-transferase: mraY (QU660_02030).
Undecaprenyl-diphospho-N-acetylmuramoyl-L-alanyl-D-glutamyl-meso-2,6-diaminopimeloyl-D-alanyl-D-alanine <=> Undecaprenyl-diphospho-N-acetylmuramoyl-(N-acetylglucosamine)-L-alanyl-D-glutamyl-meso-2,6-diaminopimeloyl-D-alanyl-D-alanine. Undecaprenyl-diphospho-N-acetylmuramoyl-L-alanyl-D-glutamyl-meso-2,6-diaminopimeloyl-D-alanyl-D-alanine + UDP-N-acetyl-alpha-D-glucosamine <=> Undecaprenyl-diphospho-N-acetylmuramoyl-(N-acetylglucosamine)-L-alanyl-D-glutamyl-meso-2,6-diaminopimeloyl-D-alanyl-D-alanine + UDP (R05032, EC 2.4.1.227). Catalysed by UDP-N-acetylglucosamine--N-acetylmuramyl-(pentapeptide) pyrophosphoryl-undecaprenol N-acetylglucosamine transferase: QU660_08945.
Sucrose <=> D-Glucose + D-Fructose. Sucrose + H2O <=> D-Fructose + D-Glucose (R00801, EC 3.2.1.20). Catalysed by alpha-glucosidase: QU660_00025.
Cellobiose <=> D-Glucose. Cellobiose + H2O <=> 2 D-Glucose (R00306, EC 3.2.1.21). Catalysed by beta-glucosidase: QU660_00615.
Cellulose <=> Cellodextrin. Cellulose + H2O <=> Cellulose + Cellodextrin (R11307, EC 3.2.1.4). Catalysed by endoglucanase: QU660_05010.
Cellodextrin <=> Cellobiose. Cellodextrin + (n-2) H2O <=> (n-2) D-Glucose + Cellobiose (R02887, EC 3.2.1.21). Catalysed by beta-glucosidase: QU660_00615.
Cellodextrin <=> Cellobiose (R11308, EC 3.2.1.4). Catalysed by endoglucanase: QU660_05010.
beta-D-Glucoside <=> D-Glucose. beta-D-Glucoside + H2O <=> D-Glucose + ROH (R03527, EC 3.2.1.21). Catalysed by beta-glucosidase: QU660_00615.
D-Glucuronolactone <=> D-Glucarate. D-Glucuronolactone + NAD+ + 2 H2O <=> D-Glucarate + NADH + H+ (R02957, EC 1.2.1.3). Catalysed by aldehyde dehydrogenase (NAD+): QU660_03185.
Indole-3-acetaldehyde <=> Indole-3-acetate. Indole-3-acetaldehyde + NAD+ + H2O <=> Indole-3-acetate + NADH + H+ (R02678, EC 1.2.1.3). Catalysed by aldehyde dehydrogenase (NAD+): QU660_03185.
Nicotinate D-ribonucleotide <=> Nicotinate. Nicotinate D-ribonucleotide + Diphosphate + ADP + Orthophosphate <=> Nicotinate + 5-Phospho-alpha-D-ribose 1-diphosphate + ATP + H2O + H+ (R01724, EC 6.3.4.21). Catalysed by nicotinate phosphoribosyltransferase: QU660_06035.
Nicotinate D-ribonucleotide <=> Deamino-NAD+. Deamino-NAD+ + H2O <=> AMP + Nicotinate D-ribonucleotide (R03004, EC 3.6.1.22). Catalysed by NAD+ diphosphatase: nudC (QU660_06040).
Nicotinate D-ribonucleotide <=> Nicotinate D-ribonucleoside. Nicotinate D-ribonucleotide + H2O <=> Nicotinate D-ribonucleoside + Orthophosphate (R03346, EC 3.1.3.5). Catalysed by 5'-nucleotidase: QU660_01845.
Nicotinate D-ribonucleoside <=> Nicotinate. Nicotinate D-ribonucleoside + Orthophosphate <=> Nicotinate + alpha-D-Ribose 1-phosphate + H+ (R02295, EC 2.4.2.1). Catalysed by purine-nucleoside phosphorylase: deoD.
NAD+ <=> NADP+. ATP + NAD+ <=> ADP + NADP+ (R00104, EC 2.7.1.23). Catalysed by NAD+ kinase: QU660_06200.
NAD+ <=> Nicotinamide. NAD+ + Histone N6-acetyl-L-lysine + H2O <=> Nicotinamide + Histone-L-lysine + O-Acetyl-ADP-ribose + H+ (R10633, EC 2.3.1.286). Catalysed by NAD-dependent protein deacetylase/lipoamidase: QU660_08770.
NAD+ <=> Nicotinamide. NAD+ + Protein N6-acetyl-L-lysine + H2O <=> Nicotinamide + Protein lysine + O-Acetyl-ADP-ribose + H+ (R10634, EC 2.3.1.286). Catalysed by NAD-dependent protein deacetylase/lipoamidase: QU660_08770.
dGDP <=> dGTP. dGTP + Pyruvate <=> dGDP + Phosphoenolpyruvate (R01858, EC 2.7.1.40). Catalysed by pyruvate kinase: pyk.
dGDP <=> dGMP. ATP + dGMP <=> ADP + dGDP (R02090, EC 2.7.4.8). Catalysed by guanylate kinase: gmk.
dCDP <=> dCMP. ATP + dCMP <=> ADP + dCDP (R01665, EC 2.7.4.25). Catalysed by CMP/dCMP kinase: cmk.
L-Alanine <=> D-Alanine (R00401, EC 5.1.1.1). Catalysed by alanine racemase: alr (QU660_05470).
D-Arginine <=> 5-Guanidino-2-oxopentanoate. D-Arginine + 2-Oxo acid <=> 5-Guanidino-2-oxopentanoate + D-Amino acid (R02924, EC 2.6.1.21). Catalysed by D-alanine transaminase: QU660_06575.
Indole <=> L-Tryptophan. L-Serine + Indole <=> L-Tryptophan + H2O (R00674, EC 4.2.1.20). Catalysed by tryptophan synthase alpha chain: trpA; tryptophan synthase beta chain: trpB.
O-Phospho-L-serine <=> L-Cysteine. O-Phospho-L-serine + Hydrogen sulfide <=> L-Cysteine + Orthophosphate (R07274, EC 2.5.1.47). Catalysed by cysteine synthase: cysK.
Thiamine <=> 5-(2-Hydroxyethyl)-4-methylthiazole + 4-Amino-5-hydroxymethyl-2-methylpyrimidine. Thiamine + H2O <=> 4-Amino-5-hydroxymethyl-2-methylpyrimidine + 5-(2-Hydroxyethyl)-4-methylthiazole + H+ (R02133, EC 3.5.99.2). Catalysed by thiaminase (transcriptional activator TenA): tenA (QU660_04215).
4-Amino-5-aminomethyl-2-methylpyrimidine <=> 4-Amino-5-hydroxymethyl-2-methylpyrimidine. 4-Amino-5-aminomethyl-2-methylpyrimidine + H2O <=> 4-Amino-5-hydroxymethyl-2-methylpyrimidine + Ammonia (R09993, EC 3.5.99.2). Catalysed by thiaminase (transcriptional activator TenA): tenA.
dTTP <=> dTMP. dTTP + H2O <=> dTMP + Diphosphate (R11323, EC 3.6.1.-). Catalysed by nucleoside triphosphate pyrophosphatase: QU660_08455.
Thymidine <=> dTMP. dTMP + H2O <=> Thymidine + Orthophosphate (R01569, EC 3.1.3.5, 3.1.3.89). Catalysed by 5'-nucleotidase: QU660_01845; 5'-deoxynucleotidase: yfbR.
Biotin <=> Biotinyl-5'-AMP. ATP + Biotin <=> Diphosphate + Biotinyl-5'-AMP (R01074, EC 6.3.4.15). Catalysed by BirA family transcriptional regulator, biotin operon repressor / biotin---[acetyl-CoA-carboxylase] ligase: QU660_03460.
Biotinyl-5'-AMP <=> Holo-[carboxylase]. Biotinyl-5'-AMP + Apo-[carboxylase] <=> AMP + Holo-[carboxylase] (R05145, EC 6.3.4.15). Catalysed by BirA family transcriptional regulator, biotin operon repressor / biotin---[acetyl-CoA-carboxylase] ligase: QU660_03460.
HCO3- <=> CO2. HCO3- + H+ <=> CO2 + H2O (R10092, EC 4.2.1.1). Catalysed by carbonic anhydrase: QU660_02865.
Maltose <=> D-Glucose. Maltose + H2O <=> 2 D-Glucose (R00028, EC 3.2.1.20). Catalysed by alpha-glucosidase: QU660_00025.
Maltose <=> D-Glucose. Amylose + n D-Glucose <=> n Maltose (R05196, EC 2.4.1.25). Catalysed by 4-alpha-glucanotransferase: malQ.
Tetrahydrobiopterin <=> 7,8-Dihydrobiopterin. Tetrahydrobiopterin + NADP+ <=> 7,8-Dihydrobiopterin + NADPH + H+ (R11765, EC 1.5.1.3). Catalysed by dihydrofolate reductase: QU660_05080.
Naringenin <=> Naringenin 7-O-beta-D-glucoside. Naringenin 7-O-beta-D-glucoside + H2O <=> Naringenin + beta-D-Glucose (R13081, EC 3.2.1.21). Catalysed by beta-glucosidase: QU660_00615.
(S)-4-Hydroxymandelonitrile <=> Dhurrin. Dhurrin + H2O <=> (S)-4-Hydroxymandelonitrile + beta-D-Glucose (R10035, EC 3.2.1.21). Catalysed by beta-glucosidase: QU660_00615.
5-Oxoproline <=> L-Glutamate. ATP + 5-Oxoproline + 2 H2O <=> ADP + Orthophosphate + L-Glutamate (R00251, EC 3.5.2.9). Catalysed by 5-oxoprolinase (ATP-hydrolysing) subunit A: QU660_00640.
Propanoate <=> Propanoyl phosphate. ATP + Propanoate <=> ADP + Propanoyl phosphate (R01353, EC 2.7.2.1). Catalysed by acetate kinase: QU660_04230.
D-Tagatose 6-phosphate <=> D-Tagatose 1,6-bisphosphate. D-Tagatose 6-phosphate + ATP <=> D-Tagatose 1,6-bisphosphate + ADP (R03236, EC 2.7.1.11). Catalysed by 6-phosphofructokinase 1: pfkA; ATP-dependent phosphofructokinase / diphosphate-dependent phosphofructokinase: QU660_05715, QU660_08885.
D-Tagatose 6-phosphate <=> D-Tagatose 1,6-bisphosphate. CTP + D-Tagatose 6-phosphate <=> CDP + D-Tagatose 1,6-bisphosphate (R03237, EC 2.7.1.11). Catalysed by 6-phosphofructokinase 1: pfkA.
D-Tagatose 6-phosphate <=> D-Tagatose 1,6-bisphosphate. UTP + D-Tagatose 6-phosphate <=> UDP + D-Tagatose 1,6-bisphosphate (R03238, EC 2.7.1.11). Catalysed by 6-phosphofructokinase 1: pfkA.
D-Tagatose 6-phosphate <=> D-Tagatose 1,6-bisphosphate. ITP + D-Tagatose 6-phosphate <=> IDP + D-Tagatose 1,6-bisphosphate (R03239, EC 2.7.1.11). Catalysed by 6-phosphofructokinase 1: pfkA.
4-Aminobutyraldehyde <=> 4-Aminobutanoate. 4-Aminobutyraldehyde + NADP+ + H2O <=> 4-Aminobutanoate + NADPH + H+ (R01986, EC 1.2.1.3). Catalysed by aldehyde dehydrogenase (NAD+): QU660_03185.
4-Aminobutyraldehyde <=> 4-Aminobutanoate. 4-Aminobutyraldehyde + NAD+ + H2O <=> 4-Aminobutanoate + NADH + H+ (R02549, EC 1.2.1.3). Catalysed by aldehyde dehydrogenase (NAD+): QU660_03185.
3'-Phosphoadenylyl sulfate <=> Adenylyl sulfate. 3'-Phosphoadenylyl sulfate + H2O <=> Adenylyl sulfate + Orthophosphate (R00508, EC 3.1.3.7). Catalysed by bifunctional oligoribonuclease and PAP phosphatase NrnA: QU660_04860.
UDP-L-arabinose <=> UDP-L-arabinofuranose (R09009, EC 5.4.99.9). Catalysed by UDP-galactopyranose mutase: glf.
Lactose <=> alpha-D-Glucose + D-Galactose. Lactose + H2O <=> alpha-D-Glucose + D-Galactose (R01678, EC 3.2.1.23). Catalysed by beta-galactosidase: QU660_07615.
sn-Glycerol 3-phosphate <=> Glycerone phosphate. sn-Glycerol 3-phosphate + NAD+ <=> Glycerone phosphate + NADH + H+ (R00842, EC 1.1.1.94). Catalysed by glycerol-3-phosphate dehydrogenase (NAD(P)+): QU660_04365.
sn-Glycerol 3-phosphate <=> Glycerone phosphate. sn-Glycerol 3-phosphate + NADP+ <=> Glycerone phosphate + NADPH + H+ (R00844, EC 1.1.1.94). Catalysed by glycerol-3-phosphate dehydrogenase (NAD(P)+): QU660_04365.
sn-Glycerol 3-phosphate <=> 1-Acyl-sn-glycerol 3-phosphate. Acyl phosphate + sn-Glycerol 3-phosphate <=> 1-Acyl-sn-glycerol 3-phosphate + Orthophosphate (R12241, EC 2.3.1.275). Catalysed by acyl phosphate:glycerol-3-phosphate acyltransferase: plsY (QU660_04360).
N-Acetyl-D-glucosamine 6-phosphate <=> D-Glucosamine 6-phosphate. N-Acetyl-D-glucosamine 6-phosphate + H2O <=> D-Glucosamine 6-phosphate + Acetate (R02059, EC 3.5.1.25). Catalysed by N-acetylglucosamine-6-phosphate deacetylase: nagA (QU660_01055).
CDP-diacylglycerol <=> Phosphatidylglycerophosphate. CDP-diacylglycerol + sn-Glycerol 3-phosphate <=> CMP + Phosphatidylglycerophosphate (R01801, EC 2.7.8.5). Catalysed by CDP-diacylglycerol---glycerol-3-phosphate 3-phosphatidyltransferase: pgsA (QU660_04720).
Phosphatidylglycerophosphate <=> Phosphatidylglycerol. Phosphatidylglycerophosphate + H2O <=> Phosphatidylglycerol + Orthophosphate (R02029, EC 3.1.3.27). Catalysed by phosphatidylglycerophosphatase: QU660_02205.
Cardiolipin <=> Phosphatidylglycerol. 2 Phosphatidylglycerol <=> Cardiolipin + Glycerol (R07390, EC 2.7.8.-). Catalysed by cardiolipin synthase A/B: cls (QU660_06570).
D-Glucose 6-phosphate <=> D-Glucose. ATP + D-Glucose <=> ADP + D-Glucose 6-phosphate (R00299, EC 2.7.1.2). Catalysed by glucokinase: QU660_08920.
D-Glucose 6-phosphate <=> D-Fructose 6-phosphate (R00771, EC 5.3.1.9). Catalysed by glucose-6-phosphate isomerase: QU660_09640.
D-Ornithine <=> 5-Amino-2-oxopentanoic acid. D-Ornithine + 2-Oxo acid <=> 5-Amino-2-oxopentanoic acid + D-Amino acid (R02459, EC 2.6.1.21). Catalysed by D-alanine transaminase: QU660_06575.
Lactosylceramide <=> Glucosylceramide. Lactosylceramide + H2O <=> Glucosylceramide + D-Galactose (R03355, EC 3.2.1.23). Catalysed by beta-galactosidase: QU660_07615.
Cys-Gly <=> Glycine + L-Cysteine. Cys-Gly + H2O <=> L-Cysteine + Glycine (R00899, EC 3.4.13.-). Catalysed by dipeptidase D: QU660_09250.
R-S-Cysteinylglycine <=> S-Substituted L-cysteine. R-S-Cysteinylglycine + H2O <=> S-Substituted L-cysteine + Glycine (R04951, EC 3.4.13.-). Catalysed by dipeptidase D: QU660_09250.
Glutathione disulfide <=> Glutathione. Hydrogen peroxide + 2 Glutathione <=> Glutathione disulfide + 2 H2O (R00274, EC 1.11.1.9). Catalysed by glutathione peroxidase: QU660_05630.
Nitroalkane <=> Nitrite. Ethylnitronate + Oxygen + Reduced FMN <=> Acetaldehyde + Nitrite + FMN + H2O (R00025, EC 1.13.12.16). Catalysed by nitronate monooxygenase: QU660_04545.
L-Asparagine <=> L-Aspartate. ATP + L-Aspartate + Ammonia <=> AMP + Diphosphate + L-Asparagine (R00483, EC 6.3.1.1). Catalysed by aspartate--ammonia ligase: asnA (QU660_02410).
L-Asparagine <=> L-Aspartate. L-Asparagine + H2O <=> L-Aspartate + Ammonia (R00485, EC 3.5.1.1). Catalysed by L-asparaginase: QU660_06025.
ITP <=> IMP. ITP + H2O <=> IMP + Diphosphate (R00720, EC 3.6.1.66). Catalysed by XTP/dITP diphosphohydrolase: rdgB.
Dolichyl phosphate D-mannose <=> GDP-mannose + Dolichyl phosphate. GDP-mannose + Dolichyl phosphate <=> GDP + Dolichyl phosphate D-mannose (R01009, EC 2.4.1.83). Catalysed by dolichol-phosphate mannosyltransferase: QU660_01465.
ADP-ribose <=> D-Ribose 5-phosphate. ADP-ribose + H2O <=> AMP + D-Ribose 5-phosphate (R01054, EC 3.6.1.13, 3.6.1.-). Catalysed by ADP-ribose diphosphatase: QU660_08330.
O-Acetyl-L-homoserine <=> L-Homocysteine. O-Acetyl-L-homoserine + Hydrogen sulfide <=> L-Homocysteine + Acetate (R01287, EC 2.5.1.49). Catalysed by O-acetylhomoserine (thiol)-lyase: QU660_00445.
Cob(I)alamin <=> Cobamide coenzyme. ATP + Cob(I)alamin <=> Triphosphate + Cobamide coenzyme (R01492, EC 2.5.1.17). Catalysed by cob(I)alamin adenosyltransferase: QU660_03265.
Deoxycytidine <=> dCMP. dCMP + H2O <=> Deoxycytidine + Orthophosphate (R01664, EC 3.1.3.5, 3.1.3.89). Catalysed by 5'-nucleotidase: QU660_01845; 5'-deoxynucleotidase: yfbR.
(R)-S-Lactoylglutathione <=> (R)-Lactate. (R)-S-Lactoylglutathione + H2O <=> Glutathione + (R)-Lactate (R01736, EC 3.1.2.6). Catalysed by hydroxyacylglutathione hydrolase: QU660_03300.
O-Acetyl-L-homoserine <=> L-Homoserine. Acetyl-CoA + L-Homoserine <=> CoA + O-Acetyl-L-homoserine (R01776, EC 2.3.1.31). Catalysed by homoserine O-succinyltransferase/O-acetyltransferase: metA.
O-Acetyl-L-homoserine <=> L-Homocysteine. O-Acetyl-L-homoserine + Thiosulfate + Thioredoxin + H+ <=> L-Homocysteine + Sulfite + Thioredoxin disulfide + Acetate (R02026). Catalysed by O-acetylhomoserine (thiol)-lyase: QU660_00445.
Imidazole-4-acetaldehyde <=> Imidazole-4-acetate. Imidazole-4-acetaldehyde + NAD+ + H2O <=> Imidazole-4-acetate + NADH + H+ (R04065, EC 1.2.1.3). Catalysed by aldehyde dehydrogenase (NAD+): QU660_03185.
Nicotinamide-beta-riboside <=> Nicotinamide. Nicotinamide-beta-riboside + Orthophosphate <=> Nicotinamide + alpha-D-Ribose 1-phosphate (R02294, EC 2.4.2.1). Catalysed by purine-nucleoside phosphorylase: deoD.
Nicotinamide-beta-riboside <=> Nicotinamide D-ribonucleotide. Nicotinamide D-ribonucleotide + H2O <=> Nicotinamide-beta-riboside + Orthophosphate (R02323, EC 3.1.3.5). Catalysed by 5'-nucleotidase: QU660_01845.
Nicotinamide D-ribonucleotide <=> NAD+. NAD+ + H2O <=> AMP + Nicotinamide D-ribonucleotide (R00103, EC 3.6.1.22). Catalysed by NAD+ diphosphatase: nudC.
Nicotinamide D-ribonucleotide <=> NAD+. ATP + Nicotinamide D-ribonucleotide <=> Diphosphate + NAD+ (R00137, EC 2.7.7.18). Catalysed by nicotinate-nucleotide adenylyltransferase: nadD.
Deoxyuridine <=> dUMP. dUMP + H2O <=> Deoxyuridine + Orthophosphate (R02102, EC 3.1.3.5, 3.1.3.89). Catalysed by 5'-nucleotidase: QU660_01845; 5'-deoxynucleotidase: yfbR.
Deoxyuridine <=> Uracil. Deoxyuridine + Orthophosphate <=> Uracil + 2-Deoxy-D-ribose 1-phosphate (R02484, EC 2.4.2.1). Catalysed by purine-nucleoside phosphorylase: deoD.
(R)-S-Lactoylglutathione <=> Methylglyoxal. (R)-S-Lactoylglutathione <=> Glutathione + Methylglyoxal (R02530, EC 4.4.1.5). Catalysed by lactoylglutathione lyase: QU660_07010, QU660_09115.
beta-D-Fructose 6-phosphate <=> alpha-D-Glucose 6-phosphate. alpha-D-Glucose 6-phosphate <=> beta-D-Fructose 6-phosphate (R02740, EC 5.3.1.9). Catalysed by glucose-6-phosphate isomerase: QU660_09640.
3-Oxoacyl-[acyl-carrier protein] <=> (3R)-3-Hydroxyacyl-[acyl-carrier protein]. (3R)-3-Hydroxyacyl-[acyl-carrier protein] + NADP+ <=> 3-Oxoacyl-[acyl-carrier protein] + NADPH + H+ (R02767, EC 1.1.1.100). Catalysed by 3-oxoacyl-[acyl-carrier protein] reductase: QU660_03240, fabG.
(3R)-3-Hydroxyacyl-[acyl-carrier protein] <=> trans-2,3-Dehydroacyl-[acyl-carrier protein]. (3R)-3-Hydroxyacyl-[acyl-carrier protein] <=> trans-2,3-Dehydroacyl-[acyl-carrier protein] + H2O (R10208, EC 4.2.1.59). Catalysed by 3-hydroxyacyl-[acyl-carrier-protein] dehydratase: fabZ.
UDP-N-acetylmuramoyl-L-alanine <=> UDP-N-acetylmuramoyl-L-alanyl-D-glutamate. ATP + UDP-N-acetylmuramoyl-L-alanine + D-Glutamate <=> ADP + Orthophosphate + UDP-N-acetylmuramoyl-L-alanyl-D-glutamate (R02783, EC 6.3.2.9). Catalysed by UDP-N-acetylmuramoylalanine--D-glutamate ligase: murD (QU660_02035).
UDP-N-acetylmuramoyl-L-alanyl-gamma-D-glutamyl-L-lysine <=> UDPMurNAc(oyl-L-Ala-D-gamma-Glu-L-Lys-D-Ala-D-Ala). ATP + UDP-N-acetylmuramoyl-L-alanyl-gamma-D-glutamyl-L-lysine + D-Alanyl-D-alanine <=> ADP + Orthophosphate + UDPMurNAc(oyl-L-Ala-D-gamma-Glu-L-Lys-D-Ala-D-Ala) (R04573, EC 6.3.2.10). Catalysed by UDP-N-acetylmuramoyl-tripeptide--D-alanyl-D-alanine ligase: murF.
UDPMurNAc(oyl-L-Ala-D-gamma-Glu-L-Lys-D-Ala-D-Ala) <=> MurAc(oyl-L-Ala-D-gamma-Glu-L-Lys-D-Ala-D-Ala)-diphospho-undecaprenol. UDPMurNAc(oyl-L-Ala-D-gamma-Glu-L-Lys-D-Ala-D-Ala) + di-trans,poly-cis-Undecaprenyl phosphate <=> UMP + MurAc(oyl-L-Ala-D-gamma-Glu-L-Lys-D-Ala-D-Ala)-diphospho-undecaprenol (R05629, EC 2.7.8.13). Catalysed by phospho-N-acetylmuramoyl-pentapeptide-transferase: mraY.
MurAc(oyl-L-Ala-D-gamma-Glu-L-Lys-D-Ala-D-Ala)-diphospho-undecaprenol <=> Undecaprenyl-diphospho-N-acetylmuramoyl-(N-acetylglucosamine)-L-alanyl-gamma-D-glutamyl-L-lysyl-D-alanyl-D-alanine. MurAc(oyl-L-Ala-D-gamma-Glu-L-Lys-D-Ala-D-Ala)-diphospho-undecaprenol + UDP-N-acetyl-alpha-D-glucosamine <=> Undecaprenyl-diphospho-N-acetylmuramoyl-(N-acetylglucosamine)-L-alanyl-gamma-D-glutamyl-L-lysyl-D-alanyl-D-alanine + UDP (R05662, EC 2.4.1.227). Catalysed by UDP-N-acetylglucosamine--N-acetylmuramyl-(pentapeptide) pyrophosphoryl-undecaprenol N-acetylglucosamine transferase: QU660_08945.
XTP <=> Xanthosine 5'-phosphate. XTP + H2O <=> Xanthosine 5'-phosphate + Diphosphate (R02720, EC 3.6.1.66). Catalysed by XTP/dITP diphosphohydrolase: rdgB.
Pantetheine <=> Pantetheine 4'-phosphate. ATP + Pantetheine <=> ADP + Pantetheine 4'-phosphate (R02971, EC 2.7.1.33). Catalysed by type III pantothenate kinase: QU660_02055.
3-Mercaptolactate <=> Mercaptopyruvate. 3-Mercaptolactate + NAD+ <=> Mercaptopyruvate + NADH + H+ (R03104, EC 1.1.1.27). Catalysed by L-lactate dehydrogenase: QU660_00755.
UDP-N-acetylmuramoyl-L-alanine <=> UDP-N-acetylmuramate. ATP + UDP-N-acetylmuramate + L-Alanine <=> ADP + Orthophosphate + UDP-N-acetylmuramoyl-L-alanine (R03193, EC 6.3.2.8). Catalysed by UDP-N-acetylmuramate--alanine ligase: murC (QU660_00100).
4-Trimethylammoniobutanal <=> 4-Trimethylammoniobutanoate. 4-Trimethylammoniobutanal + NAD+ + H2O <=> 4-Trimethylammoniobutanoate + NADH + H+ (R03283, EC 1.2.1.3). Catalysed by aldehyde dehydrogenase (NAD+): QU660_03185.
Carbamate <=> Carbamoyl phosphate. ATP + Carbamate <=> ADP + Carbamoyl phosphate (R01395, EC 2.7.2.2, 6.3.5.5). Catalysed by carbamate kinase: arcC; carbamoyl-phosphate synthase large subunit: carB; carbamoyl-phosphate synthase small subunit: QU660_03405.
D-Allose 6-phosphate <=> D-Allulose 6-phosphate (R09030, EC 5.3.1.6). Catalysed by ribose 5-phosphate isomerase B: rpiB.
L-Selenocysteine <=> L-Alanine + Hydrogen selenide. L-Selenocysteine + Reduced acceptor <=> Hydrogen selenide + L-Alanine + Acceptor (R03599, EC 4.4.1.16). Catalysed by cysteine desulfurase / selenocysteine lyase: QU660_00660.
Glutaminyl-tRNA <=> L-Glutamine. ATP + L-Glutamine + tRNA(Gln) <=> AMP + Diphosphate + Glutaminyl-tRNA (R03652, EC 6.1.1.18). Catalysed by glutaminyl-tRNA synthetase: QU660_05855.
2-Hydroxyglutarate <=> 2-Hydroxyglutaryl-CoA. Acetyl-CoA + 2-Hydroxyglutarate <=> Acetate + 2-Hydroxyglutaryl-CoA (R04000, EC 2.8.3.12). Catalysed by glutaconate CoA-transferase, subunit A: gctA (QU660_01185); glutaconate CoA-transferase, subunit B: gctB (QU660_01190).
2-Methylbut-2-enoyl-CoA <=> (S)-2-Methylbutanoyl-CoA. (S)-2-Methylbutanoyl-CoA + Acceptor <=> 2-Methylbut-2-enoyl-CoA + Reduced acceptor (R03172, EC 1.3.8.1). Catalysed by butyryl-CoA dehydrogenase: QU660_00700.
5-Hydroxyindoleacetaldehyde <=> 5-Hydroxyindoleacetate. 5-Hydroxyindoleacetaldehyde + NAD+ + H2O <=> 5-Hydroxyindoleacetate + H+ + NADH (R04903, EC 1.2.1.3). Catalysed by aldehyde dehydrogenase (NAD+): QU660_03185.
Selenohomocysteine <=> L-Selenomethionine. Selenohomocysteine + 5-Methyltetrahydropteroyltri-L-glutamate <=> L-Selenomethionine + Tetrahydropteroyltri-L-glutamate (R09365, EC 2.1.1.13). Catalysed by 5-methyltetrahydrofolate--homocysteine methyltransferase: QU660_03350.
L-Selenomethionine <=> Selenomethionyl-tRNA(Met). ATP + L-Selenomethionine + tRNA(Met) <=> AMP + Diphosphate + Selenomethionyl-tRNA(Met) (R04773, EC 6.1.1.10). Catalysed by methionyl-tRNA synthetase: metG (QU660_09275).
trans-3-Chloroacrylic acid <=> trans-3-Chloroallyl aldehyde. trans-3-Chloroallyl aldehyde + H2O <=> trans-3-Chloroacrylic acid + 2 H+ (R05237, EC 1.2.1.3). Catalysed by aldehyde dehydrogenase (NAD+): QU660_03185.
cis-3-Chloroacrylic acid <=> cis-3-Chloroallyl aldehyde. cis-3-Chloroallyl aldehyde + H2O <=> cis-3-Chloroacrylic acid + 2 H+ (R05238, EC 1.2.1.3). Catalysed by aldehyde dehydrogenase (NAD+): QU660_03185.
Chloroacetic acid <=> Chloroacetaldehyde. Chloroacetaldehyde + NAD+ + H2O <=> Chloroacetic acid + NADH + H+ (R05286, EC 1.2.1.3). Catalysed by aldehyde dehydrogenase (NAD+): QU660_03185.
Cobalt-precorrin 3 <=> Cobalt-precorrin 4. Cobalt-precorrin 3 + S-Adenosyl-L-methionine <=> Cobalt-precorrin 4 + S-Adenosyl-L-homocysteine (R05809, EC 2.1.1.131). Catalysed by precorrin-3B C17-methyltransferase / cobalt-factor III methyltransferase: cobJ.
Linamarin <=> Acetone cyanohydrin. Linamarin + H2O <=> Acetone cyanohydrin + beta-D-Glucose (R10040, EC 3.2.1.21). Catalysed by beta-glucosidase: QU660_00615.
Maltose 6'-phosphate <=> Maltose. Maltose 6'-phosphate + H2O <=> Maltose + Orthophosphate (R10486, EC 3.1.3.90). Catalysed by maltose 6'-phosphate phosphatase: QU660_09185.
Propan-2-ol <=> Acetone. Acetone + NADPH + H+ <=> Propan-2-ol + NADP+ (R01550, EC 1.1.1.80). Catalysed by isopropanol dehydrogenase (NADP+): QU660_01460, QU660_03055.
Acyl-[acyl-carrier protein] <=> Acyl phosphate. Acyl-[acyl-carrier protein] + Orthophosphate <=> Acyl phosphate + Acyl-carrier protein (R12240, EC 2.3.1.274). Catalysed by phosphate acyltransferase: plsX (QU660_04245).
Daidzin <=> Daidzein. Daidzin + H2O <=> Daidzein + beta-D-Glucose (R13051, EC 3.2.1.21). Catalysed by beta-glucosidase: QU660_00615.
Acyl-[acyl-carrier protein] + Malonyl-[acyl-carrier protein] <=> 3-Oxoacyl-[acyl-carrier protein] + CO2 + Acyl-carrier protein (R02768, EC 2.3.1.179). Catalysed by 3-oxoacyl-[acyl-carrier-protein] synthase II: fabF.

[Other genes on the map]
atpF (QU660_05405): F0F1 ATP synthase subunit [K02109]
atpE (QU660_05410): ATP synthase F0 subunit [K02110]
atpA (QU660_05395): F0F1 ATP synthase subunit alpha [K02111; EC 7.1.2.2, 7.2.2.1]
atpD (QU660_05385): F0F1 ATP synthase subunit beta [K02112; EC 7.1.2.2, 7.2.2.1]
atpH (QU660_05400): ATP synthase F1 subunit delta [K02113]
atpC (QU660_05380): ATP synthase F1 subunit epsilon [K02114]
atpG (QU660_05390): ATP synthase F1 subunit gamma [K02115]
QU660_01060: glucosamine-6-phosphate isomerase [K02564; EC 3.5.99.6]
QU660_02360: transglycosylase domain-containing protein [K05366; EC 2.4.99.28, 3.4.16.4]
QU660_07930: transglycosylase domain-containing protein [K05366; EC 2.4.99.28, 3.4.16.4]
QU660_04505: serine hydrolase [K07258; EC 3.4.16.4]
QU660_05805: serine hydrolase [K07258; EC 3.4.16.4]
QU660_09515: D-alanyl-D-alanine carboxypeptidase family protein [K07258; EC 3.4.16.4]
QU660_02025: penicillin-binding protein 2 [K08384]

[Modules complete in this genome]
Lysine biosynthesis, DAP dehydrogenase pathway, aspartate => lysine (M00526)
Lysine biosynthesis, DAP aminotransferase pathway, aspartate => lysine (M00527)
Serine biosynthesis, glycerate-3P => serine (M00020)
Cysteine biosynthesis, serine => cysteine (M00021)
Tryptophan biosynthesis, chorismate => tryptophan (M00023)
De novo pyrimidine biosynthesis, glutamine (+ PRPP) => UMP (M00051)
beta-Oxidation, acyl-CoA synthesis (M00086)
Histidine degradation, histidine => N-formiminoglutamate => glutamate (M00045)
Glycolysis, core module involving three-carbon compounds (M00002)
Gluconeogenesis, oxaloacetate => fructose-6P (M00003)
PRPP biosynthesis, ribose-5P => PRPP (M00005)
Glycolysis (Embden-Meyerhof pathway), glucose => pyruvate (M00001)
Threonine biosynthesis, aspartate => homoserine => threonine (M00018)
Galactose degradation, Leloir pathway, galactose => alpha-D-glucose-1P (M00632)
UDP-Gal biosynthesis, Gal => UDP-Gal (M00554)
F-type ATPase, prokaryotes and chloroplasts (M00157)
Phosphate acetyltransferase-acetate kinase pathway, acetyl-CoA => acetate (M00579)
Leucine biosynthesis, 2-oxoisovalerate => 2-oxoisocaproate (M00432)
Fatty acid biosynthesis, elongation (M00083)
Pyruvate oxidation, pyruvate => acetyl-CoA (M00307)
dTDP-L-Rha biosynthesis, Glc-1P => dTDP-L-Rha (M00793)
Glycogen biosynthesis, glucose-1P => glycogen/starch (M00854)
Thiamine salvage pathway, HMP/HET => TMP (M00899)
UDP-Galf biosynthesis, UDP-Glc => UDP-Galf (M01004)
